Cardiolipin Biosynthesis CL(20:4(5Z,8Z,11Z,14Z)/14:0/18:1(9Z)/16:1(9Z)) (SMP0229217)

Organism: Homo sapiens
Category: Metabolite Pathway / Metabolic

Reactions among these elements:
1. Dihydroxyacetone phosphate + NADH => Glycerol 3-phosphate + NAD; catalysed by Glycerol-3-phosphate dehydrogenase [NAD(+)], cytoplasmic (GPD1)
2. Arachidonyl-CoA + Glycerol 3-phosphate => Coenzyme A + LysoPA(20:4(5Z,8Z,11Z,14Z)/0:0); catalysed by Glycerol-3-phosphate acyltransferase (GPAM)

Proteins:
Glycerol-3-phosphate dehydrogenase [NAD(+)], cytoplasmic (GPD1, P21695); 1-Acyl-sn-glycerol-3-phosphate acyltransferase epsilon (AGPAT5, Q9NUQ2); Phosphatidate cytidylyltransferase 2 (CDS2, O95674); CDP-diacylglycerol--glycerol-3-phosphate 3-phosphatidyltransferase, mitochondrial (PGS1, Q32NB8); Phosphatidylglycerophosphatase and protein-tyrosine phosphatase 1 (PTPMT1, Q8WUK0); Cardiolipin synthase (CRLS1, Q9UJA2); Glycerol-3-phosphate acyltransferase

Genes in the diagram:
GPAM

Metabolites:
Arachidonyl-CoA; CDP-DG(18:1(9Z)/16:1(9Z)); Coenzyme A; Cytidine monophosphate; Cytidine triphosphate; Dihydroxyacetone phosphate; Glycerol 3-phosphate; Hydrogen Ion; LysoPA(20:4(5Z,8Z,11Z,14Z)/0:0); NAD; NADH; PA(20:4(5Z,8Z,11Z,14Z)/14:0); PG(16:0/16:0); Phosphate; Pyrophosphate; Tetradecanoyl-CoA ; Water

Description:
Cardiolipin (CL) is an important component of the inner mitochondrial membrane where it constitutes about 20% of the total lipid composition. It is essential for the optimal function of numerous enzymes that are involved in mitochondrial energy metabolism (Wikipedia). Cardiolipin biosynthesis occurs mainly in the mitochondria, but there also exists an alternative synthesis route for CDP-diacylglycerol that takes place in the endoplasmic reticulum. This second route may supplement this pathway. All membrane-localized enzymes are coloured dark green in the image. First, dihydroxyacetone phosphate (or glycerone phosphate) from glycolysis is used by the cytosolic enzyme glycerol-3-phosphate dehydrogenase [NAD(+)] to synthesize sn-glycerol 3-phosphate. Second, the mitochondrial outer membrane enzyme glycerol-3-phosphate acyltransferase esterifies an acyl-group to the sn-1 position of sn-glycerol 3-phosphate to form 1-acyl-sn-glycerol 3-phosphate (lysophosphatidic acid or LPA). Third, the enzyme 1-acyl-sn-glycerol-3-phosphate acyltransferase converts LPA into phosphatidic acid (PA or 1,2-diacyl-sn-glycerol 3-phosphate) by esterifying an acyl-group to the sn-2 position of the glycerol backbone. PA is then transferred to the inner mitochondrial membrane to continue cardiolipin synthesis. Fourth, magnesium-dependent phosphatidate cytidylyltransferase catalyzes the conversion of PA into CDP-diacylglycerol. Fifth, CDP-diacylglycerol--glycerol-3-phosphate 3-phosphatidyltransferase synthesizes phosphatidylglycerophosphate (PGP). Sixth, phosphatidylglycerophosphatase and protein-tyrosine phosphatase dephosphorylates PGP to form phosphatidylglycerol (PG). Last, cardiolipin synthase catalyzes the synthesis of cardiolipin by transferring a phosphatidyl group from a second CDP-diacylglycerol to PG. It requires a divalent metal cation cofactor.

References:
PMID 16678169, PMID 21173190, PMID 22409430, PMID 18238778, PMID 16460752, PMID 24549054, PMID 7772607, PMID 14702039, PMID 17974005